Fluorobenzoate degradation in Escherichia coli O18:K1:H7 (strain IHE3034 / ExPEC)
Subsystem of Path2Models BMID000000142367, a genome-scale metabolic model of Escherichia coli O18:K1:H7 (strain IHE3034 / ExPEC). It holds 2 reactions and 2 genes.
The model assigns no subsystems; reactions are grouped by the KEGG pathway of their KEGG reaction, so a group may be only a fragment of its pathway. Arrows are two-way because the pipeline did not curate directions.

- H2O + 4-Fluoromuconolactone ⇌ 2 H(+) + maleylacetate + fluoride in the intracellular. 4-fluoromuconolactone lactonohydrolase (EC 3.1.1.45), encoded by ECOK1_3418 or ECOK1_4295.
- H2O + 5-Fluoromuconolactone ⇌ 2 H(+) + maleylacetate + fluoride in the intracellular. 5-fluoromuconolactone lactonohydrolase (EC 3.1.1.45), encoded by ECOK1_3418 or ECOK1_4295.